O-glycan degradation in Klebsiella pneumoniae UHKPC 52
Subsystem of AGORA2 Klebsiella pneumoniae UHKPC 52, a genome-scale metabolic model of Klebsiella pneumoniae UHKPC 52, version 2.01. It holds 5 reactions and 7 genes.
Reactions are grouped by the subsystem they have in other AGORA2 strains.

1. GD1b synthase (GD1BS)
   CMP-N-acetyl-beta-neuraminate(2-) + ganglioside GM1 <-> CMP + GD1b + H+  (cytoplasm)
   Genes: Y974_RS04950 or WP_004144656.1

2. GD2 synthase (GD2S)
   N-Acetyl-D-galactosaminyl-1,4-beta-N-acetylneuraminyl-2,3-alpha-D- galactosyl-1,4-beta-D-glucosylceramide + CMP-N-acetyl-beta-neuraminate(2-) <-> CMP + GD2 + H+  (cytoplasm)
   Genes: WP_004144656.1 or Y974_RS04950

3. GQ1 synthase (GQ1S)
   CMP-N-acetyl-beta-neuraminate(2-) + GT1a <-> CMP + GQ1 + H+  (cytoplasm)
   Genes: Y974_RS04950 or WP_004144656.1

4. GT1b synthase (GT1BS)
   CMP-N-acetyl-beta-neuraminate(2-) + N-acetylneuraminosyl-D-galactosyl-N-acetyl-D-galactosaminyl-(N-acetylneuraminosyl)-D-galactosyl-D-glucosylceramide dianion <-> CMP + GT1b + H+  (cytoplasm)
   Genes: WP_004144656.1 or Y974_RS04950

5. Sialidase, Cytosol (Neu2) (NEU23)
   GT1b + H2O -> N-acetylneuraminate + GD1b  (cytoplasm)
   Genes: Y974_RS15165 or Y974_RS15990 or WP_002912825.1 or WP_004151964.1 or Y974_RS21415